GCA_040096145.1 (dienerlab/2026_strain_course): staphylopine biosynthesis
Organism: an organism or community that the file does not name
5 reactions and 7 genes.

1. glutamine racemase, EC 5.1.1.10, 5.1.1.1
   L-Glutamine ⇌ D-Glutamine  (cytosol)
   Genes: JBBMFH010000003_1_7 or JBBMFH010000004_1_122 or JBBMFH010000004_1_63 or JBBMFH010000007_1_35 or JBBMFH010000013_1_6 or JBBMFH010000016_1_8 or JBBMFH010000030_1_15
   KEGG R00579; MetaNetX MNXR106589

2. serine racemase, EC 5.1.1.10, 5.1.1.1
   L-Serine ⇌ D-Serine  (cytosol)
   Genes: JBBMFH010000003_1_7 or JBBMFH010000004_1_122 or JBBMFH010000004_1_63 or JBBMFH010000007_1_35 or JBBMFH010000013_1_6 or JBBMFH010000016_1_8 or JBBMFH010000030_1_15
   KEGG R00589; MetaNetX MNXR104348

3. ornithine racemase, EC 5.1.1.10, 5.1.1.1
   Ornithine ⇌ D-Ornithine  (cytosol)
   Genes: JBBMFH010000003_1_7 or JBBMFH010000004_1_122 or JBBMFH010000004_1_63 or JBBMFH010000007_1_35 or JBBMFH010000013_1_6 or JBBMFH010000016_1_8 or JBBMFH010000030_1_15
   KEGG R00672; MetaNetX MNXR106636

4. 2-Amino-3-mercaptopropionic acid racemase, EC 5.1.1.10, 5.1.1.1
   L-Cysteine ⇌ D-Cysteine  (cytosol)
   Genes: JBBMFH010000003_1_7 or JBBMFH010000004_1_122 or JBBMFH010000004_1_63 or JBBMFH010000007_1_35 or JBBMFH010000013_1_6 or JBBMFH010000016_1_8 or JBBMFH010000030_1_15
   KEGG R00903; MetaNetX MNXR106740

5. amino-acid racemase, EC 5.1.1.10, 5.1.1.1
   L-Amino acid ⇌ D-Amino acid  (cytosol)
   Genes: JBBMFH010000003_1_7 or JBBMFH010000004_1_122 or JBBMFH010000004_1_63 or JBBMFH010000007_1_35 or JBBMFH010000013_1_6 or JBBMFH010000016_1_8 or JBBMFH010000030_1_15
   KEGG R01265; MetaNetX MNXR106895